One subsystem of MAG9 (Sahak212/metabolic_models), a genome-scale metabolic model of an organism or community that the file does not name: 9 reactions and 4 genes.

reaction | equation | compartment | EC | gene rule | PMID
alpha-D-Glucose 1-phosphate 1,6-phosphomutase | Glucose-1-phosphate ⇌ D-glucose-6-phosphate | cytosol | 5.4.2.2, 2.7.5.1 | contig_64_pilon_pilon_408192_409526 | -
D-Ribose 1,5-phosphomutase | Ribose 1-phosphate ⇌ ribose-5-phosphate | cytosol | 5.4.2.7, 2.7.5.6 | contig_201_pilon_pilon_936444_935341 or contig_64_pilon_pilon_408192_409526 | -
alpha-D-Hexose 1-phosphate 1,6-phosphomutase | alpha-D-Hexose 1-phosphate ⇌ alpha-D-Hexose 6-phosphate | cytosol | 5.4.2.2, 2.7.5.1 | contig_64_pilon_pilon_408192_409526 | -
Amylomaltase (maltotriose) | Maltose + Amylotriose ⇌ D-Glucose + Maltotetraose | cytosol | 3.2.1.33, 2.4.1.25, 2.4.1.3 | contig_201_pilon_pilon_1092845_1090950 or contig_507_pilon_pilon_7891_9528 | -
Amylomaltase (maltotetraose) | Maltose + Maltotetraose ⇌ D-Glucose + Maltopentaose | cytosol | 3.2.1.33, 2.4.1.25, 2.4.1.3 | contig_201_pilon_pilon_1092845_1090950 or contig_507_pilon_pilon_7891_9528 | -
Amylomaltase (maltopentaose) | Maltose + Maltopentaose ⇌ D-Glucose + Maltohexaose | cytosol | 3.2.1.33, 2.4.1.25, 2.4.1.3 | contig_201_pilon_pilon_1092845_1090950 or contig_507_pilon_pilon_7891_9528 | -
Amylomaltase (maltohexaose) | Maltose + Maltohexaose ⇌ D-Glucose + Maltoheptaose | cytosol | 3.2.1.33, 2.4.1.25, 2.4.1.3 | contig_201_pilon_pilon_1092845_1090950 or contig_507_pilon_pilon_7891_9528 | -
alpha-D-glucose 1,6-phosphomutase | Glucose-1-phosphate ⇌ beta-D-Glucose 6-phosphate | cytosol | 5.4.2.2, 2.7.5.1 | contig_64_pilon_pilon_408192_409526 | -
D-Ribose 1,5-phosphomutase | Ribose 1-phosphate ⇌ alpha-D-Ribose 5-phosphate | cytosol | 5.4.2.7, 2.7.5.6 | contig_201_pilon_pilon_936444_935341 or contig_64_pilon_pilon_408192_409526 | -

Subsystem: starch degradation V